Pathway: Butanoate metabolism - Enterobacter sp. ODB01
KEGG pathway end00650
Organism: Enterobacter sp. ODB01 (Prokaryotes > Bacteria > Enterobacteria > Enterobacter)
Derived from the reference map by orthology, which does not show that the pathway is active here.
Class: Metabolism > Carbohydrate metabolism

[GABA (gamma-Aminobutyrate) shunt (module M00027, partly present)]
Step 1: L-Glutamate => 4-Aminobutanoate. Reaction R00261. No gene is listed for this step.
Step 2: 4-Aminobutanoate <=> Succinate semialdehyde. 4-Aminobutanoate + 2-Oxoglutarate <=> Succinate semialdehyde + L-Glutamate (R01648, EC 2.6.1.19). Catalysed by 4-aminobutyrate aminotransferase: A4308_01445, A4308_14635; 4-aminobutyrate aminotransferase / (S)-3-amino-2-methylpropionate transaminase / 5-aminovalerate transaminase: A4308_19030.
Step 3: Succinate semialdehyde => Succinate. Succinate semialdehyde + NAD+ + H2O <=> Succinate + NADH + H+ (R00713, EC 1.2.1.16, 1.2.1.24). Catalysed by succinate-semialdehyde dehydrogenase / glutarate-semialdehyde dehydrogenase: gabD (A4308_04600); succinate-semialdehyde dehydrogenase: A4308_15670. Alternatively: Succinate semialdehyde + NADP+ + H2O <=> Succinate + NADPH + H+ (R00714, EC 1.2.1.16, 1.2.1.79). Catalysed by succinate-semialdehyde dehydrogenase / glutarate-semialdehyde dehydrogenase: gabD; succinate-semialdehyde dehydrogenase: A4308_15670.

[Further reactions]
- Acetyl-CoA <=> Acetoacetyl-CoA. 2 Acetyl-CoA <=> CoA + Acetoacetyl-CoA (R00238, EC 2.3.1.9). Catalysed by acetyl-CoA C-acetyltransferase: A4308_02825, A4308_13905.
- Acetoacetate <=> (R)-3-Hydroxybutanoate. (R)-3-Hydroxybutanoate + NAD+ <=> Acetoacetate + NADH + H+ (R01361, EC 1.1.1.30). Catalysed by 3-hydroxybutyrate dehydrogenase: A4308_13895.
- Acetoacetate <=> Acetoacetyl-CoA. Succinyl-CoA + Acetoacetate <=> Succinate + Acetoacetyl-CoA (R00410, EC 2.8.3.5). Catalysed by 3-oxoacid CoA-transferase subunit A: A4308_13915; 3-oxoacid CoA-transferase subunit B: A4308_13910.
- Succinate <=> Fumarate. Quinone + Succinate <=> Hydroquinone + Fumarate (R02164, EC 1.3.5.1). Catalysed by succinate dehydrogenase flavoprotein subunit: sdhA (A4308_10345); succinate dehydrogenase iron-sulfur subunit: sdhB (A4308_10350); succinate dehydrogenase cytochrome b subunit: sdhC (A4308_10335); succinate dehydrogenase membrane anchor subunit: sdhD (A4308_10340); succinate dehydrogenase flavoprotein subunit: A4308_00860; succinate dehydrogenase iron-sulfur subunit: A4308_00865; succinate dehydrogenase subunit C: A4308_00870; succinate dehydrogenase subunit D: A4308_00875.
- Pyruvate => Acetyl-CoA. Acetyl-CoA + Formate <=> CoA + Pyruvate (R00212, EC 2.3.1.54). Catalysed by formate C-acetyltransferase: A4308_04040, A4308_11470.
- Pyruvate => (S)-2-Acetolactate. (S)-2-Acetolactate + CO2 <=> 2 Pyruvate (R00226, EC 2.2.1.6). Catalysed by acetolactate synthase I/II/III large subunit: A4308_03095, A4308_06420, A4308_07410, A4308_09630; acetolactate synthase I/III small subunit: A4308_07415; acetolactate synthase II small subunit: ilvM (A4308_06415).
- (S)-2-Acetolactate => (R)-Acetoin. (S)-2-Acetolactate <=> (R)-Acetoin + CO2 (R02948, EC 4.1.1.5). Catalysed by acetolactate decarboxylase: A4308_09625.
- (R)-Acetoin <=> (R,R)-Butane-2,3-diol. (R,R)-Butane-2,3-diol + NAD+ <=> (R)-Acetoin + NADH + H+ (R02946, EC 1.1.1.4). Catalysed by meso-butanediol dehydrogenase / (S,S)-butanediol dehydrogenase / diacetyl reductase: A4308_09635.
- Diacetyl => (R)-Acetoin. (R)-Acetoin + NAD+ <=> Diacetyl + NADH + H+ (R02855, EC 1.1.1.303). Catalysed by meso-butanediol dehydrogenase / (S,S)-butanediol dehydrogenase / diacetyl reductase: A4308_09635.
- Diacetyl => (S)-Acetoin. Diacetyl + NADH + H+ <=> (S)-Acetoin + NAD+ (R09078, EC 1.1.1.304). Catalysed by meso-butanediol dehydrogenase / (S,S)-butanediol dehydrogenase / diacetyl reductase: A4308_09635.
- (S)-Acetoin <=> (S,S)-Butane-2,3-diol. (S,S)-Butane-2,3-diol + NAD+ <=> (S)-Acetoin + NADH + H+ (R03707, EC 1.1.1.76). Catalysed by meso-butanediol dehydrogenase / (S,S)-butanediol dehydrogenase / diacetyl reductase: A4308_09635.
- Pyruvate => Acetyl-CoA. 2 Reduced ferredoxin + Acetyl-CoA + CO2 + 2 H+ <=> 2 Oxidized ferredoxin + Pyruvate + CoA (R01196, EC 1.2.7.1). Catalysed by pyruvate-ferredoxin/flavodoxin oxidoreductase: A4308_16405.
- Butanal => Butanoyl-CoA. Butanal + CoA + NAD+ <=> Butanoyl-CoA + NADH + H+ (R01172, EC 1.2.1.10). Catalysed by acetaldehyde dehydrogenase / alcohol dehydrogenase: A4308_17170.
- Crotonoyl-CoA <=> (S)-3-Hydroxybutanoyl-CoA. (S)-3-Hydroxybutanoyl-CoA <=> Crotonoyl-CoA + H2O (R03026, EC 4.2.1.17). Catalysed by enoyl-CoA hydratase: A4308_14965; 3-hydroxyacyl-CoA dehydrogenase / enoyl-CoA hydratase / 3-hydroxybutyryl-CoA epimerase: fadJ (A4308_20405); 3-hydroxyacyl-CoA dehydrogenase / enoyl-CoA hydratase / 3-hydroxybutyryl-CoA epimerase / enoyl-CoA isomerase: fadB (A4308_06045).
- (S)-3-Hydroxybutanoyl-CoA <=> Acetoacetyl-CoA. (S)-3-Hydroxybutanoyl-CoA + NAD+ <=> Acetoacetyl-CoA + NADH + H+ (R01975, EC 1.1.1.35). Catalysed by 3-hydroxyacyl-CoA dehydrogenase / enoyl-CoA hydratase / 3-hydroxybutyryl-CoA epimerase: fadJ; 3-hydroxyacyl-CoA dehydrogenase / enoyl-CoA hydratase / 3-hydroxybutyryl-CoA epimerase / enoyl-CoA isomerase: fadB.
- (S)-3-Hydroxybutanoyl-CoA <=> Acetoacetyl-CoA. (S)-3-Hydroxybutanoyl-CoA + NADP+ <=> Acetoacetyl-CoA + NADPH + H+ (R01976, EC 1.1.1.157). Catalysed by 3-hydroxybutyryl-CoA dehydrogenase: A4308_14975.
- (S)-3-Hydroxybutanoyl-CoA <=> (R)-3-Hydroxybutanoyl-CoA (R03276, EC 5.1.2.3). Catalysed by 3-hydroxyacyl-CoA dehydrogenase / enoyl-CoA hydratase / 3-hydroxybutyryl-CoA epimerase: fadJ; 3-hydroxyacyl-CoA dehydrogenase / enoyl-CoA hydratase / 3-hydroxybutyryl-CoA epimerase / enoyl-CoA isomerase: fadB.
- 4-Hydroxybutanoic acid <=> Succinate semialdehyde. 4-Hydroxybutanoic acid + NAD+ <=> Succinate semialdehyde + NADH + H+ (R01644, EC 1.1.1.61). Catalysed by 4-hydroxybutyrate dehydrogenase / sulfolactaldehyde 3-reductase: A4308_06885.
- meso-2,3-Butanediol <=> (R)-Acetoin. meso-2,3-Butanediol + NAD+ <=> (R)-Acetoin + NADH + H+ (R10505, EC 1.1.1.-). Catalysed by meso-butanediol dehydrogenase / (S,S)-butanediol dehydrogenase / diacetyl reductase: A4308_09635.
